Path2Models BMID000000142670: Biosynthesis of siderophore group nonribosomal peptides
Organism: Blattabacterium sp. (Blaberus giganteus)
1 reaction and 1 gene.
The model assigns no subsystems; reactions are grouped by the KEGG pathway of their KEGG reaction, so a group may be only a fragment of its pathway. Arrows are two-way because the pipeline did not curate directions.

- chorismate(2-) <-> isochorismate(2-) in the intracellular. chorismate hydroxymutase (EC 5.4.4.2, 5.4.99.6), encoded by BGIGA_434.